SRR9205866.asm1 (Gibbons-Lab/2021_microbiome_course_data): Iron uptake and metabolism
Organism: an organism or community that the file does not name
8 reactions and 2 genes.
The model file names no subsystems; reactions are grouped by the subsystem or pathway that their identifiers have in BiGG, VMH, KEGG or MetaCyc, so a group may be only a fragment of its pathway.

1. Carboxymycobactin secretion  to periplasm (CMCBTFtpp)
   Carboxymycobactin T (R=8 carbon, final carbon is carboxyl group) [cytosol] + H+ [periplasm] -> Carboxymycobactin T (R=8 carbon, final carbon is carboxyl group) [periplasm] + H+ [cytosol]

2. Carboxymycobactin secretion  to extracellular (CMCBTFtex)
   Carboxymycobactin T (R=8 carbon, final carbon is carboxyl group) [periplasm] + H+ [periplasm] -> Carboxymycobactin T (R=8 carbon, final carbon is carboxyl group) [extracellular space] + H+ [cytosol]

3. Iron transport from ferric dicitrate via ABC system  periplasm (FE3DCIT2abcpp)
   ATP [cytosol] + Fe(III)dicitrate [periplasm] + H2O [cytosol] -> ADP [cytosol] + Fe(III)dicitrate [cytosol] + H+ [cytosol] + Phosphate [cytosol]
   Genes: k141_111_21

4. Ferric dicitrate chelation (FE3DCITCH)
   2 Citrate + Iron (Fe3+) <-> Fe(III)dicitrate  (cytosol)
   Genes: none (spontaneous)

5. Ferrypioverdine  Pputida specific  Ton dependent transport (FE3PYOVD2tonex)
   Ferrypyoverdine P putida KT2440 specific [extracellular space] + H+ [periplasm] -> Ferrypyoverdine P putida KT2440 specific [periplasm] + H+ [cytosol]

6. Ferrypyoverdine  dissociation reduction  Pputida specific (FE3PYOVDDR2)
   2 Ferrypyoverdine P putida KT2440 specific + Reduced pyrroloquinoline-quinone <-> 2 Fe2+ + 2 H+ + Pyrroloquinoline-quinone + 2 Pyoverdine P putida specific  (periplasm)

7. Pyoverdine export system (PYOVD2tex)
   ATP [cytosol] + H2O [cytosol] + Pyoverdine P putida specific [periplasm] -> ADP [cytosol] + H+ [cytosol] + Phosphate [cytosol] + Pyoverdine P putida specific [extracellular space]
   Genes: k141_106_82

8. Ferripyoverdine complex formation  P putida KT2440 specific (FE3PYOVDL2)
   Iron (Fe3+) + Pyoverdine P putida specific <-> Ferrypyoverdine P putida KT2440 specific  (extracellular space)
   Genes: none (spontaneous)